A KEGG organism pathway
Organism: Alicyclobacillus acidocaldarius subsp. acidocaldarius Tc-4-1 (Prokaryotes > Bacteria > Bacilli > Alicyclobacillus)
Projected from a reference pathway through KEGG orthologs, so not all of it need apply to this organism.

Reactions:
* 2-Hydroxy-2,4-pentadienoate => 4-Hydroxy-2-oxopentanoate. 2-Hydroxy-2,4-pentadienoate + H2O <=> 4-Hydroxy-2-oxopentanoate (R02601, EC 4.2.1.80). Catalysed by 2-keto-4-pentenoate hydratase: mhpD (TC41_1517).
* 4-Hydroxy-2-oxopentanoate => Pyruvate + Acetaldehyde. Acetaldehyde + Pyruvate <=> 4-Hydroxy-2-oxopentanoate (R00750, EC 4.1.3.39). Catalysed by 4-hydroxy 2-oxovalerate aldolase: mhpE (TC41_1515); 4-hydroxy-2-oxovalerate/4-hydroxy-2-oxohexanoate aldolase: mhpE (TC41_0802).
* Acetaldehyde => Acetyl-CoA. Acetaldehyde + CoA + NAD+ <=> Acetyl-CoA + NADH + H+ (R00228, EC 1.2.1.10). Catalysed by acetaldehyde dehydrogenase: mhpF (TC41_1516), mhpF (TC41_0801).
* 2-Hydroxymuconate <=> gamma-Oxalocrotonate (R03966, EC 5.3.2.6). Catalysed by 4-oxalocrotonate tautomerase: TC41_1513.
* gamma-Oxalocrotonate => 2-Hydroxy-2,4-pentadienoate. gamma-Oxalocrotonate <=> 2-Hydroxy-2,4-pentadienoate + CO2 (R02602, EC 4.1.1.77). Catalysed by 2-oxo-3-hexenedioate decarboxylase: TC41_1514.

This pathway is Dioxin degradation - Alicyclobacillus acidocaldarius subsp. acidocaldarius Tc-4-1.
KEGG pathway aad00621
Class: Metabolism > Xenobiotics biodegradation and metabolism
